Fatty acid biosynthesis in Arabidopsis thaliana
Subsystem of manualGapfilling (sysbiolux/ISB705MetabolicNetworkModeling), a genome-scale metabolic model of Arabidopsis thaliana. It holds 64 reactions and 6 genes.

reaction | equation | compartment | EC | gene rule | PMID
acetyl-CoA:[acyl-carrier-protein] S-acetyltransferase | Acetyl-CoA => Acetyl-[acyl-carrier protein] + CoA_c | unknownCompartment3 | - | KAS III [AT1G62640] or AT2G04540 | -
Acyl-[acyl-carrier-protein]:malonyl-[acyl-carrier-protein] | Acetyl-[acyl-carrier protein] + Malonyl-[acyl-carrier protein] => Acetoacetyl-[acp] + CO2_c | unknownCompartment3 | - | KAS III [AT1G62640] or AT2G04540 | -
(3R)-3-Hydroxybutanoyl-[acyl-carrier protein]:NADP+ oxidoreductase | Acetoacetyl-[acp] + NADPH => (3R)-3-Hydroxybutanoyl-[acyl-carrier protein] + NADP+ | unknownCompartment3 | - | - | -
(3R)-3-Hydroxybutanoyl-[acyl-carrier-protein] hydro-lyase | (3R)-3-Hydroxybutanoyl-[acyl-carrier protein] => But-2-enoyl-[acyl-carrier protein] + H2O_c | unknownCompartment3 | - | - | -
Butyryl-[acyl-carrier protein]:malonyl-CoA | But-2-enoyl-[acyl-carrier protein] + NADH => Butyryl-[acp] + NAD+ | unknownCompartment3 | - | - | -
butyryl-[acyl-carrier protein]:malonyl-[acyl-carrier-protein] | Butyryl-[acp] + Malonyl-[acyl-carrier protein] => 3-Oxohexanoyl-[acp] + CO2_c | unknownCompartment3 | - | KAS III [AT1G62640] or AT2G04540 | -
(3R)-3-Hydroxyhexanoyl-[acyl-carrier-protein]:NADP+ oxidoreductase | 3-Oxohexanoyl-[acp] + NADPH => (R)-3-Hydroxyhexanoyl-[acp] + NADP+ | unknownCompartment3 | - | - | -
(3R)-3-Hydroxybutanoyl-[acyl-carrier-protein] hydro-lyase | (R)-3-Hydroxyhexanoyl-[acp] => H2O_c + trans-Hex-2-enoyl-[acp] | unknownCompartment3 | - | NF | -
Oleoyl-[acyl-carrier-protein] hydrolase | H2O_c + Hexadecanoyl-[acp] <=> Hexadecanoic acid | unknownCompartment3 | - | - | -
fatty-acyl-ACP hydrolase | H2O_c + Octadecanoyl-[acyl-carrier protein] => Octadecanoic acid | unknownCompartment3 | - | FATB [AT1G08510] or FaTA [AT3G25110] | -
Hexanoyl-[acyl-carrier protein]:malonyl-CoA | NADH + trans-Hex-2-enoyl-[acp] => Hexanoyl-[acp] + NAD+ | unknownCompartment3 | - | - | -
hexanoyl-[acyl-carrier protein]:malonyl-[acyl-carrier-protein] | Hexanoyl-[acp] + Malonyl-[acyl-carrier protein] => 3-Oxooctanoyl-[acp] + CO2_c | unknownCompartment3 | - | KAS III [AT1G62640] or AT2G04540 | -
(3R)-3-Hydroxyoctanoyl-[acyl-carrier-protein]:NADP+ oxidoreductase | 3-Oxooctanoyl-[acp] + NADPH => (3R)-3-Hydroxyoctanoyl-[acyl-carrier protein] + NADP+ | unknownCompartment3 | - | - | -
(3R)-3-Hydroxybutanoyl-[acyl-carrier-protein] hydro-lyase | (3R)-3-Hydroxyoctanoyl-[acyl-carrier protein] => H2O_c + trans-Oct-2-enoyl-[acp] | unknownCompartment3 | - | - | -
Octanoyl-[acyl-carrier protein]:malonyl-CoA | NADH + trans-Oct-2-enoyl-[acp] => NAD+ + Octanoyl-[acp] | unknownCompartment3 | - | - | -
Octanoyl-[acyl-carrier protein]:malonyl-[acyl-carrier-protein] | Malonyl-[acyl-carrier protein] + Octanoyl-[acp] => 3-Oxodecanoyl-[acp] + CO2_c | unknownCompartment3 | - | KAS III [AT1G62640] or AT2G04540 | -
(3R)-3-Hydroxydecanoyl-[acyl-carrier-protein]:NADP+ oxidoreductase | 3-Oxodecanoyl-[acp] + NADPH => (3R)-3-Hydroxydecanoyl-[acyl-carrier protein] + NADP+ | unknownCompartment3 | - | - | -
(3R)-3-Hydroxybutanoyl-[acyl-carrier-protein] hydro-lyase | (3R)-3-Hydroxydecanoyl-[acyl-carrier protein] => H2O_c + trans-Dec-2-enoyl-[acp] | unknownCompartment3 | - | - | -
Decanoyl-[acyl-carrier protein]:malonyl-CoA | NADH + trans-Dec-2-enoyl-[acp] => Decanoyl-[acp] + NAD+ | unknownCompartment3 | - | - | -
Decanoyl-[acyl-carrier protein]:malonyl-[acyl-carrier-protein] | Decanoyl-[acp] + Malonyl-[acyl-carrier protein] => 3-Oxododecanoyl-[acp] + CO2_c | unknownCompartment3 | - | KAS III [AT1G62640] or AT2G04540 | -
(3R)-3-Hydroxydodecanoyl-[acyl-carrier-protein]:NADP+ oxidoreductase | 3-Oxododecanoyl-[acp] + NADPH => (R)-3-Hydroxydodecanoyl-[acp] + NADP+ | unknownCompartment3 | - | - | -
(3R)-3-Hydroxybutanoyl-[acyl-carrier-protein] hydro-lyase | (R)-3-Hydroxydodecanoyl-[acp] => H2O_c + trans-Dodec-2-enoyl-[acp] | unknownCompartment3 | - | - | -
Dodecanoyl-[acyl-carrier protein]:malonyl-CoA | NADH + trans-Dodec-2-enoyl-[acp] => Dodecanoyl-[acyl-carrier protein] + NAD+ | unknownCompartment3 | - | - | -
dodecanoyl-[acyl-carrier-protein]:malonyl-[acyl-carrier-protein] | Dodecanoyl-[acyl-carrier protein] + Malonyl-[acyl-carrier protein] => 3-Oxotetradecanoyl-[acp] + CO2_c | unknownCompartment3 | - | KAS III [AT1G62640] or AT2G04540 | -
(3R)-3-Hydroxytetradecanoyl-[acyl-carrier-protein]:NADP+ | 3-Oxotetradecanoyl-[acp] + NADPH => (3R)-3-Hydroxytetradecanoyl-[acyl-carrier protein] + NADP+ | unknownCompartment3 | - | - | -
(3R)-3-Hydroxypalmitoyl-[acyl-carrier-protein] hydro-lyase | (3R)-3-Hydroxytetradecanoyl-[acyl-carrier protein] => H2O_c + trans-Tetradec-2-enoyl-[acp] | unknownCompartment3 | - | - | -
Tetradecanoyl-[acyl-carrier protein]:malonyl-CoA | NADH + trans-Tetradec-2-enoyl-[acp] => NAD+ + Tetradecanoyl-[acp] | unknownCompartment3 | - | - | -
Tetradecanoyl-[acyl-carrier protein]:malonyl-[acyl-carrier-protein] | Malonyl-[acyl-carrier protein] + Tetradecanoyl-[acp] => 3-Oxohexadecanoyl-[acp] + CO2_c | unknownCompartment3 | - | KAS III [AT1G62640] or AT2G04540 | -
(3R)-3-Hydroxypalmitoyl-[acyl-carrier-protein]:NADP+ oxidoreductase | 3-Oxohexadecanoyl-[acp] + NADPH => (3R)-3-Hydroxypalmitoyl-[acyl-carrier protein] + NADP+ | unknownCompartment3 | - | - | -
(3R)-3-Hydroxypalmitoyl-[acyl-carrier-protein] hydro-lyase | (3R)-3-Hydroxypalmitoyl-[acyl-carrier protein] => H2O_c + trans-Hexadec-2-enoyl-[acp] | unknownCompartment3 | - | - | -
Hexadecanoyl-[acyl-carrier protein]:malonyl-CoA | NADH + trans-Hexadec-2-enoyl-[acp] => Hexadecanoyl-[acp] + NAD+ | unknownCompartment3 | - | - | -
3oxoacyl-acp synthase (c18:0) | Hexadecanoyl-[acp] + Malonyl-[acyl-carrier protein] => 3-Oxostearoyl-[acp] + CO2_c | unknownCompartment3 | - | AT2G04540 or FAB1 [AT1G74960] | -
acetyl-CoA:[acyl-carrier-protein] S-acetyltransferase | Acetyl-CoA => Acetyl-[acyl-carrier protein] + CoA | unknownCompartment6 | - | KAS III [AT1G62640] or AT2G04540 | -
Acyl-[acyl-carrier-protein]:malonyl-[acyl-carrier-protein] | Acetyl-[acyl-carrier protein] + Malonyl-[acyl-carrier protein] => Acetoacetyl-[acp] + CO2_p | unknownCompartment6 | - | KAS III [AT1G62640] or AT2G04540 | -
(3R)-3-Hydroxybutanoyl-[acyl-carrier protein]:NADP+ oxidoreductase | Acetoacetyl-[acp] + NADPH => (3R)-3-Hydroxybutanoyl-[acyl-carrier protein] + NADP+ | unknownCompartment6 | - | - | -
(3R)-3-Hydroxybutanoyl-[acyl-carrier-protein] hydro-lyase | (3R)-3-Hydroxybutanoyl-[acyl-carrier protein] => But-2-enoyl-[acyl-carrier protein] + H2O_p | unknownCompartment6 | - | - | -
Butyryl-[acyl-carrier protein]:malonyl-CoA | But-2-enoyl-[acyl-carrier protein] + NADH => Butyryl-[acp] + NAD+ | unknownCompartment6 | - | - | -
butyryl-[acyl-carrier protein]:malonyl-[acyl-carrier-protein] | Butyryl-[acp] + Malonyl-[acyl-carrier protein] => 3-Oxohexanoyl-[acp] + CO2_p | unknownCompartment6 | - | KAS III [AT1G62640] or AT2G04540 | -
(3R)-3-Hydroxyhexanoyl-[acyl-carrier-protein]:NADP+ oxidoreductase | 3-Oxohexanoyl-[acp] + NADPH => (R)-3-Hydroxyhexanoyl-[acp] + NADP+ | unknownCompartment6 | - | - | -
(3R)-3-Hydroxybutanoyl-[acyl-carrier-protein] hydro-lyase | (R)-3-Hydroxyhexanoyl-[acp] => H2O_p + trans-Hex-2-enoyl-[acp] | unknownCompartment6 | - | NF | -
Oleoyl-[acyl-carrier-protein] hydrolase | H2O_p + Hexadecanoyl-[acp] => Hexadecanoic acid_p | unknownCompartment6 | - | - | -
Hexanoyl-[acyl-carrier protein]:malonyl-CoA | NADH + trans-Hex-2-enoyl-[acp] => Hexanoyl-[acp] + NAD+ | unknownCompartment6 | - | - | -
hexanoyl-[acyl-carrier protein]:malonyl-[acyl-carrier-protein] | Hexanoyl-[acp] + Malonyl-[acyl-carrier protein] => 3-Oxooctanoyl-[acp] + CO2_p | unknownCompartment6 | - | KAS III [AT1G62640] or AT2G04540 | -
(3R)-3-Hydroxyoctanoyl-[acyl-carrier-protein]:NADP+ oxidoreductase | 3-Oxooctanoyl-[acp] + NADPH => (3R)-3-Hydroxyoctanoyl-[acyl-carrier protein] + NADP+ | unknownCompartment6 | - | - | -
(3R)-3-Hydroxybutanoyl-[acyl-carrier-protein] hydro-lyase | (3R)-3-Hydroxyoctanoyl-[acyl-carrier protein] => H2O_p + trans-Oct-2-enoyl-[acp] | unknownCompartment6 | - | - | -
Octanoyl-[acyl-carrier protein]:malonyl-CoA | NADH + trans-Oct-2-enoyl-[acp] => NAD+ + Octanoyl-[acp] | unknownCompartment6 | - | - | -
Octanoyl-[acyl-carrier protein]:malonyl-[acyl-carrier-protein] | Malonyl-[acyl-carrier protein] + Octanoyl-[acp] => 3-Oxodecanoyl-[acp] + CO2_p | unknownCompartment6 | - | KAS III [AT1G62640] or AT2G04540 | -
(3R)-3-Hydroxydecanoyl-[acyl-carrier-protein]:NADP+ oxidoreductase | 3-Oxodecanoyl-[acp] + NADPH => (3R)-3-Hydroxydecanoyl-[acyl-carrier protein] + NADP+ | unknownCompartment6 | - | - | -
(3R)-3-Hydroxybutanoyl-[acyl-carrier-protein] hydro-lyase | (3R)-3-Hydroxydecanoyl-[acyl-carrier protein] => H2O_p + trans-Dec-2-enoyl-[acp] | unknownCompartment6 | - | - | -
Decanoyl-[acyl-carrier protein]:malonyl-CoA | NADH + trans-Dec-2-enoyl-[acp] => Decanoyl-[acp] + NAD+ | unknownCompartment6 | - | - | -
Decanoyl-[acyl-carrier protein]:malonyl-[acyl-carrier-protein] | Decanoyl-[acp] + Malonyl-[acyl-carrier protein] => 3-Oxododecanoyl-[acp] + CO2_p | unknownCompartment6 | - | KAS III [AT1G62640] or AT2G04540 | -
(3R)-3-Hydroxydodecanoyl-[acyl-carrier-protein]:NADP+ oxidoreductase | 3-Oxododecanoyl-[acp] + NADPH => (R)-3-Hydroxydodecanoyl-[acp] + NADP+ | unknownCompartment6 | - | - | -
(3R)-3-Hydroxybutanoyl-[acyl-carrier-protein] hydro-lyase | (R)-3-Hydroxydodecanoyl-[acp] => H2O_p + trans-Dodec-2-enoyl-[acp] | unknownCompartment6 | - | - | -
Dodecanoyl-[acyl-carrier protein]:malonyl-CoA | NADH + trans-Dodec-2-enoyl-[acp] => Dodecanoyl-[acyl-carrier protein] + NAD+ | unknownCompartment6 | - | - | -
dodecanoyl-[acyl-carrier-protein]:malonyl-[acyl-carrier-protein] | Dodecanoyl-[acyl-carrier protein] + Malonyl-[acyl-carrier protein] => 3-Oxotetradecanoyl-[acp] + CO2_p | unknownCompartment6 | - | KAS III [AT1G62640] or AT2G04540 | -
(3R)-3-Hydroxytetradecanoyl-[acyl-carrier-protein]:NADP+ | 3-Oxotetradecanoyl-[acp] + NADPH => (3R)-3-Hydroxytetradecanoyl-[acyl-carrier protein] + NADP+ | unknownCompartment6 | - | - | -
(3R)-3-Hydroxypalmitoyl-[acyl-carrier-protein] hydro-lyase | (3R)-3-Hydroxytetradecanoyl-[acyl-carrier protein] => H2O_p + trans-Tetradec-2-enoyl-[acp] | unknownCompartment6 | - | - | -
Tetradecanoyl-[acyl-carrier protein]:malonyl-CoA | NADH + trans-Tetradec-2-enoyl-[acp] => NAD+ + Tetradecanoyl-[acp] | unknownCompartment6 | - | - | -
Tetradecanoyl-[acyl-carrier protein]:malonyl-[acyl-carrier-protein] | Malonyl-[acyl-carrier protein] + Tetradecanoyl-[acp] => 3-Oxohexadecanoyl-[acp] + CO2_p | unknownCompartment6 | - | KAS III [AT1G62640] or AT2G04540 | -
(3R)-3-Hydroxypalmitoyl-[acyl-carrier-protein]:NADP+ oxidoreductase | 3-Oxohexadecanoyl-[acp] + NADPH => (3R)-3-Hydroxypalmitoyl-[acyl-carrier protein] + NADP+ | unknownCompartment6 | - | - | -
(3R)-3-Hydroxypalmitoyl-[acyl-carrier-protein] hydro-lyase | (3R)-3-Hydroxypalmitoyl-[acyl-carrier protein] => H2O_p + trans-Hexadec-2-enoyl-[acp] | unknownCompartment6 | - | - | -
Hexadecanoyl-[acyl-carrier protein]:malonyl-CoA | NADH + trans-Hexadec-2-enoyl-[acp] => Hexadecanoyl-[acp] + NAD+ | unknownCompartment6 | - | - | -
malonyl-ACP:[acyl-carrier-protein] transferase | Malonyl-CoA => CoA_c + Malonyl-[acyl-carrier protein] | unknownCompartment3 | - | - | -
malonyl-ACP:[acyl-carrier-protein] transferase | Malonyl-CoA => CoA + Malonyl-[acyl-carrier protein] | unknownCompartment6 | - | - | -

Genes: KAS III, AT2G04540, NF, FATB, FaTA, FAB1